Saccharomyces cerevisiae-O-971.6734299392424 (SandraCastilloPriego/CarveFungi): Pyrimidine metabolism
Organism: Saccharomyces cerevisiae
52 reactions and 23 genes.
The model file names no subsystems; reactions are grouped by the subsystem or pathway that their identifiers have in BiGG, VMH, KEGG or MetaCyc, so a group may be only a fragment of its pathway.

reaction | equation | compartment | EC | gene rule | PMID
UF00813_M: NADPH:oxidized-thioredoxin oxidoreductase (1.8.1.9) | NADPH(4-) + oxidized thioredoxin -> H+ + NADP(3-) + reduced thioredoxin | mitochondrion | 1.8.1.9 | NP_011974.1 | -
UF01349_C: ATP:cytidine 5'-phosphotransferase (2.7.1.48) | ATP(4-) + cytidine -> ADP(3-) + CMP(2-) + H+ | cytosol | 2.7.1.48 | NP_014409.1 | -
UF01461_C: ATP:dTMP phosphotransferase (2.7.4.9|2.7.4.12) | ATP(4-) + dTMP(2-) <-> ADP(3-) + dTDP(3-) | cytosol | 2.7.4.9, 2.7.4.12 | NP_012591.1 | -
UF01452_C: ATP:dTDP phosphotransferase (2.7.4.6) | ATP(4-) + dTDP(3-) -> ADP(3-) + dTTP(4-) | cytosol | 2.7.4.6 | NP_012856.1 | -
UF01356_C: dTTP:uridine 5'-phosphotransferase (2.7.1.48) | dTTP(4-) + uridine -> dTDP(3-) + H+ + UMP(2-) | cytosol | 2.7.1.48 | NP_014409.1 | -
UF01838_C: dTDP phosphohydrolase (3.6.1.5) | dTDP(3-) + H2O -> dTMP(2-) + H+ + phosphate | cytosol | 3.6.1.5 | - | -
UF01413_C: UMP/CMP kinase (2.7.4.14|2.7.4.4) | ATP(4-) + UMP(2-) -> ADP(3-) + UDP(3-) | cytosol | 2.7.4.14, 2.7.4.4 | NP_012901.3 | -
UF00458_C: 2'-Deoxyuridine 5'-diphosphate:oxidized-thioredoxin 2'-oxidoreductase (1.17.4.1) | 2 H+ + reduced thioredoxin + UDP(3-) -> dUDP(3-) + H2O + oxidized thioredoxin | cytosol | 1.17.4.1 | NP_012198.3 or NP_010993.1 | -
UF01454_C: ATP:dUDP phosphotransferase (2.7.4.6) | ATP(4-) + dUDP(3-) -> ADP(3-) + dUTP(4-) | cytosol | 2.7.4.6 | NP_012856.1 | -
UF01362_C: dUTP:cytidine 5'-phosphotransferase (2.7.1.48) | cytidine + dUTP(4-) -> CMP(2-) + dUDP(3-) + H+ | cytosol | 2.7.1.48 | NP_014409.1 | -
UF01410_C: ATP:CMP phosphotransferase (2.7.4.14|2.7.4.25) | ATP(4-) + CMP(2-) -> ADP(3-) + CDP(3-) | cytosol | 2.7.4.14, 2.7.4.25 | NP_012901.3 | -
UF00457_C: 2'-Deoxycytidine diphosphate:oxidized-thioredoxin 2'-oxidoreductase (1.17.4.1) | CDP(3-) + 2 H+ + reduced thioredoxin -> dCDP(3-) + H2O + oxidized thioredoxin | cytosol | 1.17.4.1 | NP_012198.3 or NP_010993.1 | -
UF01455_C: ATP:dCDP phosphotransferase (2.7.4.6) | ATP(4-) + dCDP(3-) -> ADP(3-) + dCTP(4-) | cytosol | 2.7.4.6 | NP_012856.1 | -
UF01348_C: dCTP:uridine 5'-phosphotransferase (2.7.1.48) | dCTP(4-) + uridine -> dCDP(3-) + H+ + UMP(2-) | cytosol | 2.7.1.48 | NP_014409.1 | -
UF01355_C: dCTP:cytidine 5'-phosphotransferase (2.7.1.48) | cytidine + dCTP(4-) -> CMP(2-) + dCDP(3-) + H+ | cytosol | 2.7.1.48 | NP_014409.1 | -
UF00813_C: NADPH:oxidized-thioredoxin oxidoreductase (1.8.1.9) | NADPH(4-) + oxidized thioredoxin -> H+ + NADP(3-) + reduced thioredoxin | cytosol | 1.8.1.9 | NP_010640.1 | -
UF01451_C: ATP:CDP phosphotransferase (2.7.4.6) | ATP(4-) + CDP(3-) -> ADP(3-) + CTP(4-) | cytosol | 2.7.4.6 | NP_012856.1 | -
UF01841_C: CDP phosphohydrolase (3.6.1.5) | CTP(4-) + H2O -> CDP(3-) + H+ + phosphate | cytosol | 3.6.1.5 | - | -
UF01837_C: CDP phosphohydrolase (3.6.1.5) | CDP(3-) + H2O -> CMP(2-) + H+ + phosphate | cytosol | 3.6.1.5 | - | -
UF01365_C: dUTP:uridine 5'-phosphotransferase (2.7.1.48) | dUTP(4-) + uridine -> dUDP(3-) + H+ + UMP(2-) | cytosol | 2.7.1.48 | NP_014409.1 | -
UF01830_C: dUTP nucleotidohydrolase (3.6.1.9|3.6.1.19|3.6.1.23) | dUTP(4-) + H2O -> dUMP(2-) + H+ + diphosphate(3-) | cytosol | 3.6.1.9, 3.6.1.19, 3.6.1.23 | NP_009811.3 | -
UF00841_C: 5.10-Methylenetetrahydrofolate:dUMP C-methyltransferase (2.1.1.45) | dUMP(2-) + (6R)-5,10-methylenetetrahydrofolate(2-) -> dihydrofolate(2-) + dTMP(2-) | cytosol | 2.1.1.45 | NP_014717.2 | -
UF01446_C: ATP:dUMP phosphotransferase (2.7.4.4|2.7.4.9) | ATP(4-) + dUMP(2-) -> ADP(3-) + dUDP(3-) | cytosol | 2.7.4.4, 2.7.4.9 | NP_012591.1 | -
UF01123_C: Orotidine-5'-phosphate:diphosphate phospho-D-ribosyl-transferase (2.4.2.10) | orotate + 5-O-phosphonato-alpha-D-ribofuranosyl diphosphate(5-) <-> orotidine 5'-phosphate(3-) + diphosphate(3-) | cytosol | 2.4.2.10 | NP_013998.1 or NP_013601.1 or NP_010893.3 | -
UF01887_C: orotidine-5'-phosphate carboxy-lyase (UMP-forming) (4.1.1.23) | H+ + orotidine 5'-phosphate(3-) -> CO2 + UMP(2-) | cytosol | 4.1.1.23 | NP_010893.3 | -
UF01450_C: ATP:UDP phosphotransferase (2.7.4.6) | ATP(4-) + UDP(3-) -> ADP(3-) + UTP(4-) | cytosol | 2.7.4.6 | NP_012856.1 | -
UF01354_C: UTP:uridine 5'-phosphotransferase (2.7.1.48) | uridine + UTP(4-) -> H+ + UDP(3-) + UMP(2-) | cytosol | 2.7.1.48 | NP_014409.1 | -
UF01844_C: UDP phosphohydrolase (3.6.1.5|3.6.1.6) | H2O + UDP(3-) -> H+ + phosphate + UMP(2-) | cytosol | 3.6.1.5, 3.6.1.6 | - | -
UF01359_C: UTP:cytidine 5'-phosphotransferase (2.7.1.48) | cytidine + UTP(4-) -> CMP(2-) + H+ + UDP(3-) | cytosol | 2.7.1.48 | NP_014409.1 | -
UF01843_C: UTP phosphohydrolase (3.6.1.5|3.6.1.39) | H2O + UTP(4-) -> H+ + phosphate + UDP(3-) | cytosol | 3.6.1.5, 3.6.1.39 | - | -
UF02376_C: UTP:L-glutamine amido-ligase (ADP-forming) (6.3.4.2) | ATP(4-) + L-glutamine zwitterion + H2O + UTP(4-) -> ADP(3-) + CTP(4-) + L-glutamate + 2 H+ + phosphate | cytosol | 6.3.4.2 | NP_012637.4 or NP_009514.1 | -
UF01364_C: dTTP:cytidine 5'-phosphotransferase (2.7.1.48) | cytidine + dTTP(4-) -> CMP(2-) + dTDP(3-) + H+ | cytosol | 2.7.1.48 | NP_014409.1 | -
UF01842_C: dTTP nucleotidohydrolase (3.6.1.5) | dTTP(4-) + H2O -> dTDP(3-) + H+ + phosphate | cytosol | 3.6.1.5 | - | -
UF01350_C: GTP:cytidine 5'-phosphotransferase (2.7.1.48) | cytidine + GTP(4-) -> CMP(2-) + GDP(3-) + H+ | cytosol | 2.7.1.48 | NP_014409.1 | -
UF01351_C: dATP:cytidine 5'-phosphotransferase (2.7.1.48) | cytidine + dATP(4-) -> CMP(2-) + dADP(3-) + H+ | cytosol | 2.7.1.48 | NP_014409.1 | -
UF01352_C: ITP:cytidine 5'-phosphotransferase (2.7.1.48) | cytidine + ITP(4-) -> CMP(2-) + H+ + IDP(3-) | cytosol | 2.7.1.48 | NP_014409.1 | -
UF01363_C: dGTP:cytidine 5'-phosphotransferase (2.7.1.48) | cytidine + dGTP(4-) -> CMP(2-) + dGDP(3-) + H+ | cytosol | 2.7.1.48 | NP_014409.1 | -
UF01793_C: Cytosine aminohydrolase (3.5.4.1) | cytosine + H2O + H+ -> ammonium + uracil | cytosol | 3.5.4.1 | NP_015387.1 | -
UF01138_C: UMP:diphosphate phospho-D-ribosyltransferase (2.4.2.9) | 5-O-phosphonato-alpha-D-ribofuranosyl diphosphate(5-) + uracil -> diphosphate(3-) + UMP(2-) | cytosol | 2.4.2.9 | NP_011996.2 | -
UF02108_C: uracil hydro-lyase (adding D-ribose 5-phosphate pseudouridine-5'-phosphate-forming) (4.2.1.70) | aldehydo-D-ribose 5-phosphate(2-) + uracil -> H2O + pseudouridine 5'-phosphate(2-) | cytosol | 4.2.1.70, 5.4.99.-, 5.4.99.25, 5.4.99.44, 5.4.99.45 | NP_015112.1 | -
UF01805_C: Cytidine aminohydrolase (3.5.4.5) | cytidine + H2O + H+ -> ammonium + uridine | cytosol | 3.5.4.5 | NP_013346.1 | -
UF01353_C: dGTP:uridine 5'-phosphotransferase (2.7.1.48) | dGTP(4-) + uridine -> dGDP(3-) + H+ + UMP(2-) | cytosol | 2.7.1.48 | NP_014409.1 | -
UF01357_C: ITP:uridine 5'-phosphotransferase (2.7.1.48) | ITP(4-) + uridine -> H+ + IDP(3-) + UMP(2-) | cytosol | 2.7.1.48 | NP_014409.1 | -
UF01358_C: dATP:uridine 5'-phosphotransferase (2.7.1.48) | dATP(4-) + uridine -> dADP(3-) + H+ + UMP(2-) | cytosol | 2.7.1.48 | NP_014409.1 | -
UF01360_C: ATP:uridine 5'-phosphotransferase (2.7.1.48) | ATP(4-) + uridine -> ADP(3-) + H+ + UMP(2-) | cytosol | 2.7.1.48 | NP_014409.1 | -
UF01361_C: GTP:uridine 5'-phosphotransferase (2.7.1.48) | GTP(4-) + uridine -> GDP(3-) + H+ + UMP(2-) | cytosol | 2.7.1.48 | NP_014409.1 | -
UF01806_C: deoxycytidine aminohydrolase (3.5.4.5) | 2'-deoxycytidine + H2O + H+ -> 2'-deoxyuridine + ammonium | cytosol | 3.5.4.5 | NP_013346.1 | -
UF01120_C: deoxyuridine:orthophosphate 2-deoxy-D-ribosyltransferase (2.4.2.1|2.4.2.2|2.4.2.3|2.4.2.4) | 2'-deoxyuridine + phosphate -> 2-deoxy-alpha-D-ribose 1-phosphate(2-) + uracil | cytosol | 2.4.2.1, 2.4.2.2, 2.4.2.3, 2.4.2.4 | NP_013310.1 | -
UF02386_C: HCO3-:L-glutamine amido-ligase (ADP-forming. carbamate-phosphorylating) (6.3.5.5) | 2 ATP(4-) + L-glutamine zwitterion + H2O + hydrogencarbonate -> 2 ADP(3-) + carbamoyl phosphate(2-) + L-glutamate + 2 H+ + phosphate | cytosol | 6.3.5.5 | NP_012405.2 | -
UF00860_C: carbamoyl-phosphate:L-aspartate carbamoyltransferase (2.1.3.2) | L-aspartate + carbamoyl phosphate(2-) -> N-carbamoyl-L-aspartate(2-) + H+ + phosphate | cytosol | 2.1.3.2 | NP_012405.2 | -
UF01785_C: (S)-dihydroorotate amidohydrolase (3.5.2.3) | N-carbamoyl-L-aspartate(2-) + H+ <-> (S)-dihydroorotate + H2O | cytosol | 3.5.2.3 | NP_013524.1 | -
UF00717_C: (S)-dihydroorotate:quinone oxidoreductase (1.3.98.1) | (S)-dihydroorotate + fumarate(2-) -> orotate + succinate(2-) | cytosol | 1.3.98.1 | NP_012706.1 | -